S73_minglc_871_04-11-2021 (andreas-wagner-uzh/community-assembly-2022): Pentose and glucuronate interconversions
Organism: an organism or community that the file does not name
5 reactions.
The model file names no subsystems; reactions are grouped by the subsystem or pathway that their identifiers have in BiGG, VMH, KEGG or MetaCyc, so a group may be only a fragment of its pathway.

1. L-Arabitol:NAD+ 4-oxidoreductase (L-xylulose-forming)
   NAD + L-Lyxitol ⇌ NADH + H+ + xylu-L  (cytosol)

2. xylitol:NAD oxidoreductase
   NAD + Xylitol → NADH + H+ + xylu-L  (cytosol)

3. D-arabinitol:NADP+ oxidoreductase
   NADP + D-Lyxitol ⇌ NADPH + H+ + D-Ribulose  (cytosol)

4. rxn07491
   NADP + galctn-L ⇌ NADPH + H+ + galur  (cytosol)

5. D-Xylonolactone lactonohydrolase
   H2O + D-Xylonolactone ⇌ D-Xylonate  (cytosol)